Pathway: Metabolic pathways - Ailuropoda melanoleuca (giant panda) (part 5 of 14)
KEGG pathway aml01100
Organism: Ailuropoda melanoleuca (giant panda) (Eukaryotes > Animals > Mammals > Carnivora)
Derived from the reference map by orthology, which does not show that the pathway is active here.

[Glycosaminoglycan biosynthesis, linkage tetrasaccharide (module M00057, complete in this genome)]
1. [Protein]-L-serine <=> (Xyl)1 (Ser)1. UDP-D-xylose + [Protein]-L-serine <=> UDP + G00154 (R05925, EC 2.4.2.26). Catalysed by protein xylosyltransferase: XYLT1 (100478159), XYLT2 (100479254).
2. (Xyl)1 (Ser)1 <=> (Gal)1 (Xyl)1 (Ser)1. UDP-D-galactose + G00154 <=> UDP + G00155 (R05926, EC 2.4.1.133). Catalysed by xylosylprotein 4-beta-galactosyltransferase: B4GALT7 (100466599), 117800749.
3. (Gal)1 (Xyl)1 (Ser)1 <=> (Gal)2 (Xyl)1 (Ser)1. UDP-D-galactose + G00155 <=> UDP + G00156 (R05927, EC 2.4.1.134). Catalysed by galactosylxylosylprotein 3-beta-galactosyltransferase: B3GALT6 (100473227).
4. (Gal)2 (Xyl)1 (Ser)1 <=> (Gal)2 (GlcA)1 (Xyl)1 (Ser)1. UDP-D-glucuronate + G00156 <=> UDP + G00157 (R05928, EC 2.4.1.135). Catalysed by galactosylgalactosylxylosylprotein 3-beta-glucuronosyltransferase 3: B3GAT3 (100467358).

[Melatonin biosynthesis, animals, tryptophan => serotonin => melatonin (module M00037, complete in this genome)]
1. L-Tryptophan <=> 5-Hydroxy-L-tryptophan. Tetrahydrobiopterin + L-Tryptophan + Oxygen <=> 5-Hydroxy-L-tryptophan + Dihydrobiopterin + H2O (R01814, EC 1.14.16.4). Catalysed by tryptophan 5-monooxygenase: TPH1 (100467699), TPH2 (100472165).
2. 5-Hydroxy-L-tryptophan <=> Serotonin. 5-Hydroxy-L-tryptophan <=> Serotonin + CO2 (R02701, EC 4.1.1.28). Catalysed by aromatic-L-amino-acid/L-tryptophan decarboxylase: DDC.
3. Serotonin <=> N-Acetylserotonin. Acetyl-CoA + Serotonin <=> CoA + N-Acetylserotonin (R02911, EC 2.3.1.87). Catalysed by arylalkylamine N-acetyltransferase: AANAT (100482847).
4. N-Acetylserotonin <=> Melatonin. S-Adenosyl-L-methionine + N-Acetylserotonin <=> S-Adenosyl-L-homocysteine + Melatonin (R03130, EC 2.1.1.4). Catalysed by acetylserotonin O-methyltransferase: ASMT (100466738).

[Histidine degradation, histidine => N-formiminoglutamate => glutamate (module M00045, complete in this genome)]
1. L-Histidine <=> Urocanate. L-Histidine <=> Urocanate + Ammonia (R01168, EC 4.3.1.3). Catalysed by histidine ammonia-lyase: HAL (100469167).
2. Urocanate <=> 4-Imidazolone-5-propanoate. 4-Imidazolone-5-propanoate <=> Urocanate + H2O (R02914, EC 4.2.1.49). Catalysed by urocanate hydratase: UROC1 (100465008).
3. 4-Imidazolone-5-propanoate <=> N-Formimino-L-glutamate. 4-Imidazolone-5-propanoate + H2O <=> N-Formimino-L-glutamate (R02288, EC 3.5.2.7). Catalysed by imidazolonepropionase: AMDHD1 (100472673).
4. N-Formimino-L-glutamate <=> N-Formyl-L-glutamate. Reaction R02286. No gene is listed for this step.
5. N-Formyl-L-glutamate <=> L-Glutamate. Reaction R00525. No gene is listed for this step.
- Alternative to steps 4-5: N-Formimino-L-glutamate <=> L-Glutamate. 5-Formiminotetrahydrofolate + L-Glutamate <=> Tetrahydrofolate + N-Formimino-L-glutamate (R02287, EC 2.1.2.5). Catalysed by glutamate formiminotransferase / formiminotetrahydrofolate cyclodeaminase: FTCD (100483097).

[Glycine cleavage system (module M00621, complete in this genome)]
1. Glycine + Lipoylprotein <=> [Protein]-S8-aminomethyldihydrolipoyllysine + CO2 (R03425, EC 1.4.4.2). Catalysed by glycine cleavage system P protein (glycine dehydrogenase): GLDC (100472555).
2. [Protein]-S8-aminomethyldihydrolipoyllysine + Tetrahydrofolate <=> Dihydrolipoylprotein + 5,10-Methylenetetrahydrofolate + Ammonia (R04125, EC 2.1.2.10). Catalysed by glycine cleavage system T protein (aminomethyltransferase): AMT (100476219).
3. Dihydrolipoylprotein <=> Lipoylprotein. Dihydrolipoylprotein + NAD+ <=> Lipoylprotein + NADH + H+ (R03815, EC 1.8.1.4). Catalysed by dihydrolipoyl dehydrogenase: DLD.
4. From the substrate of step 2: Glycine + Tetrahydrofolate <=> Ammonia + 5,10-Methylenetetrahydrofolate. Glycine + Tetrahydrofolate + NAD+ <=> 5,10-Methylenetetrahydrofolate + Ammonia + CO2 + NADH + H+ (R01221, EC 1.4.1.27). Catalysed by glycine cleavage system P protein (glycine dehydrogenase): GLDC; dihydrolipoyl dehydrogenase: DLD; glycine cleavage system T protein (aminomethyltransferase): AMT; glycine cleavage system H protein: 100480804, GCSH (100481493).

[Galactose degradation, Leloir pathway, galactose => alpha-D-glucose-1P (module M00632, complete in this genome)]
1. D-Galactose <=> alpha-D-Galactose (R10619, EC 5.1.3.3). Catalysed by aldose 1-epimerase: GALM (100480764).
2. alpha-D-Galactose <=> alpha-D-Galactose 1-phosphate. ATP + alpha-D-Galactose <=> ADP + alpha-D-Galactose 1-phosphate (R01092, EC 2.7.1.6). Catalysed by galactokinase: GALK1 (100470353), GALK2 (100474626).
3. alpha-D-Galactose 1-phosphate + UDP-glucose <=> UDP-alpha-D-galactose + D-Glucose 1-phosphate. UDP-glucose + alpha-D-Galactose 1-phosphate <=> D-Glucose 1-phosphate + UDP-alpha-D-galactose (R00955, EC 2.7.7.12). Catalysed by UDPglucose--hexose-1-phosphate uridylyltransferase: IL11RA (100481047), GALT (105234700).
4. UDP-alpha-D-galactose <=> UDP-glucose. UDP-glucose <=> UDP-alpha-D-galactose (R00291, EC 5.1.3.2). Catalysed by UDP-glucose 4-epimerase: GALE (100477025).

[Sulfoglycolipids biosynthesis, ceramide/1-alkyl-2-acylglycerol => sulfatide/seminolipid (module M00067, complete in this genome)]
1. N-Acylsphingosine <=> Galactosylceramide. UDP-alpha-D-galactose + N-Acylsphingosine <=> UDP + Galactosylceramide (R01500, EC 2.4.1.47). Catalysed by ceramide galactosyltransferase: UGT8 (100465291).
2. Galactosylceramide <=> Sulfatide. 3'-Phosphoadenylyl sulfate + Galactosylceramide <=> Adenosine 3',5'-bisphosphate + Sulfatide (R04017, EC 2.8.2.11). Catalysed by galactosylceramide sulfotransferase: GAL3ST1 (100481232).
3. New starting compound: 1-Alkyl-2-acylglycerol <=> Galactosyl-1-alkyl-2-acylglycerol. 1-Alkyl-2-acylglycerol + UDP-alpha-D-galactose <=> Galactosyl-1-alkyl-2-acylglycerol + UDP (R10804, EC 2.4.1.47). Catalysed by ceramide galactosyltransferase: UGT8.
4. Galactosyl-1-alkyl-2-acylglycerol <=> Seminolipid. 3'-Phosphoadenylyl sulfate + Galactosyl-1-alkyl-2-acylglycerol <=> Adenosine 3',5'-bisphosphate + Seminolipid (R10805, EC 2.8.2.11). Catalysed by galactosylceramide sulfotransferase: GAL3ST1.

[Dermatan sulfate degradation (module M00076, complete in this genome)]
1. Dermatan sulfate <=> (GalNAc)2 (GlcA)1 (LIdoA)1 (S)3. Reaction R07820. No gene is listed for this step.
2. (GalNAc)2 (GlcA)1 (LIdoA)1 (S)3 <=> (GalNAc)2 (GlcA)1 (LIdoA)1 (S)2. G13041 + H2O <=> G13042 + Sulfate (R07821, EC 3.1.6.13). Catalysed by iduronate 2-sulfatase: IDS.
3. (GalNAc)2 (GlcA)1 (LIdoA)1 (S)2 <=> (GalNAc)2 (GlcA)1 (S)2. G13042 + H2O <=> G12336 + L-Iduronic acid (R07822, EC 3.2.1.76). Catalysed by L-iduronidase: IDUA.
4. (GalNAc)2 (GlcA)1 (S)2 <=> (GalNAc)2 (GlcA)1 (S)1. G12336 + H2O <=> G13043 + Sulfate (R07823, EC 3.1.6.12). Catalysed by arylsulfatase B: ARSB (100467836).
5. (GalNAc)2 (GlcA)1 (S)1 <=> DWA-2. G13043 + H2O <=> DWA-2 + N-Acetylgalactosamine (R07824, EC 3.2.1.35). Catalysed by hyaluronoglucosaminidase: HYAL2 (100470607), SPAM1 (100470685), HYAL1 (100470862), 100472426, HYAL4 (100472672), HYAL3 (100481098), HYAL4 (109489578).

[Fatty acid biosynthesis, initiation (module M00082, complete in this genome)]
1. Acetyl-CoA <=> Malonyl-CoA. ATP + Acetyl-CoA + HCO3- <=> ADP + Orthophosphate + Malonyl-CoA (R00742, EC 6.4.1.2). Catalysed by acetyl-CoA carboxylase / biotin carboxylase 2: ACACB (100474644); acetyl-CoA carboxylase / biotin carboxylase 1: ACACB (100474644), ACACA (100474573).
2. Malonyl-CoA <=> Malonyl-[acyl-carrier protein]. Malonyl-CoA + Acyl-carrier protein <=> CoA + Malonyl-[acyl-carrier protein] (R01626, EC 2.3.1.39, 2.3.1.85). Catalysed by [acyl-carrier-protein] S-malonyltransferase: MCAT (100476736); fatty acid synthase, animal type: FASN.
3. From the substrate of step 1: Acetyl-CoA <=> Acetyl-[acyl-carrier protein]. Acetyl-CoA + Acyl-carrier protein <=> CoA + Acetyl-[acyl-carrier protein] (R01624, EC 2.3.1.85). Catalysed by fatty acid synthase, animal type: FASN.
4. Acetyl-[acyl-carrier protein] + Malonyl-[acyl-carrier protein] <=> Acetoacetyl-[acp]. Reaction R04355 (FASN, OXSM), as in step 1 of module M00083.

[Triacylglycerol biosynthesis (module M00089, complete in this genome)]
1. sn-Glycerol 3-phosphate <=> 1-Acyl-sn-glycerol 3-phosphate. sn-Glycerol 3-phosphate + Acyl-CoA <=> 1-Acyl-sn-glycerol 3-phosphate + CoA (R00851, EC 2.3.1.15). Catalysed by glycerol-3-phosphate O-acyltransferase 1/2: GPAM (100468728), GPAT2 (100478256); glycerol-3-phosphate O-acyltransferase 3/4: GPAT3 (100463623), GPAT4 (100483093).
2. 1-Acyl-sn-glycerol 3-phosphate <=> Phosphatidate. Phosphatidate + CoA <=> 1-Acyl-sn-glycerol 3-phosphate + Acyl-CoA (R02241, EC 2.3.1.51). Catalysed by lysophosphatidate acyltransferase: AGPAT2 (100469184), AGPAT1 (100476518); lysocardiolipin and lysophospholipid acyltransferase: LCLAT1 (100476509); lysophospholipid acyltransferase 1/2: MBOAT2 (100483522), MBOAT1 (100484290); lysophosphatidic acid acyltransferase / lysophosphatidylinositol acyltransferase: AGPAT4 (100465163), AGPAT3 (100476840); lysophosphatidiate acyltransferase: AGPAT5 (100467346).
3. Phosphatidate <=> 1,2-Diacyl-sn-glycerol. Phosphatidate + H2O <=> 1,2-Diacyl-sn-glycerol + Orthophosphate (R02239, EC 3.1.3.4). Catalysed by phospholipid phosphatase: PLPP2 (100475075), PLPP1 (100479871), PLPP3 (100481127); phosphatidate phosphatase LPIN: LPIN1 (100465923), LPIN2 (100466187), LPIN3 (100480077).
4. 1,2-Diacyl-sn-glycerol <=> Triacylglycerol. Triacylglycerol + CoA <=> 1,2-Diacyl-sn-glycerol + Acyl-CoA (R02251, EC 2.3.1.20). Catalysed by diacylglycerol O-acyltransferase 1: DGAT1 (100479095); diacylglycerol O-acyltransferase 2: DGAT2 (100468811); 2-acylglycerol O-acyltransferase 3: MOGAT3 (100484228).

[Lipoic acid biosynthesis, plants and bacteria, octanoyl-ACP => dihydrolipoyl-E2/H (module M00881, complete in this genome)]
1. Octanoyl-[acp] <=> [Lipoyl-carrier protein E2]-N6-octanoyl-L-lysine. Octanoyl-[acp] + Lipoyl-carrier protein E2 <=> [Lipoyl-carrier protein E2]-N6-octanoyl-L-lysine + Acyl-carrier protein (R12427, EC 2.3.1.181). Catalysed by lipoyl(octanoyl) transferase: LIPT2 (100471664); lipoyltransferase 1: LIPT1 (100480846).
2. [Lipoyl-carrier protein E2]-N6-octanoyl-L-lysine <=> Enzyme N6-(dihydrolipoyl)lysine. [Lipoyl-carrier protein E2]-N6-octanoyl-L-lysine + [Fe-S] cluster scaffold protein carrying a [4Fe-4S]2+ cluster + 2 S-Adenosyl-L-methionine + 2 Reduced [2Fe-2S] ferredoxin + 8 H+ <=> Enzyme N6-(dihydrolipoyl)lysine + [Fe-S] cluster scaffold protein + 2 Hydrogen sulfide + 4 Fe2+ + 2 L-Methionine + 2 5'-Deoxyadenosine + 2 Oxidized [2Fe-2S] ferredoxin (R12423, EC 2.8.1.8). Catalysed by lipoyl synthase: LIAS (100466678).
3. From the substrate of step 1: Octanoyl-[acp] <=> [Glycine cleavage system H]-N6-octanoyl-L-lysine. Octanoyl-[acp] + Glycine cleavage system H <=> [Glycine cleavage system H]-N6-octanoyl-L-lysine + Acyl-carrier protein (R12428, EC 2.3.1.181). Catalysed by lipoyl(octanoyl) transferase: LIPT2.
4. [Glycine cleavage system H]-N6-octanoyl-L-lysine <=> Dihydrolipoylprotein. [Glycine cleavage system H]-N6-octanoyl-L-lysine + [Fe-S] cluster scaffold protein carrying a [4Fe-4S]2+ cluster + 2 S-Adenosyl-L-methionine + 2 Reduced [2Fe-2S] ferredoxin + 8 H+ <=> Dihydrolipoylprotein + [Fe-S] cluster scaffold protein + 2 Hydrogen sulfide + 4 Fe2+ + 2 L-Methionine + 2 5'-Deoxyadenosine + 2 Oxidized [2Fe-2S] ferredoxin (R12424, EC 2.8.1.8). Catalysed by lipoyl synthase: LIAS.

[UDP-GlcNAc biosynthesis, eukaryotes, Fru-6P => UDP-GlcNAc (module M00892, complete in this genome)]
1. D-Fructose 6-phosphate <=> D-Glucosamine 6-phosphate. L-Glutamine + D-Fructose 6-phosphate <=> L-Glutamate + D-Glucosamine 6-phosphate (R00768, EC 2.6.1.16). Catalysed by glutamine---fructose-6-phosphate transaminase (isomerizing): GFPT1 (100469996), GFPT2 (100478011).
2. D-Glucosamine 6-phosphate <=> N-Acetyl-D-glucosamine 6-phosphate. Acetyl-CoA + D-Glucosamine 6-phosphate <=> CoA + N-Acetyl-D-glucosamine 6-phosphate (R02058, EC 2.3.1.4). Catalysed by glucosamine-phosphate N-acetyltransferase: GNPNAT1 (100474503).
3. N-Acetyl-D-glucosamine 6-phosphate <=> N-Acetyl-alpha-D-glucosamine 1-phosphate (R08193, EC 5.4.2.3). Catalysed by phosphoacetylglucosamine mutase: PGM3 (100464264).
4. N-Acetyl-alpha-D-glucosamine 1-phosphate <=> UDP-N-acetyl-alpha-D-glucosamine. UTP + N-Acetyl-alpha-D-glucosamine 1-phosphate <=> Diphosphate + UDP-N-acetyl-alpha-D-glucosamine (R00416, EC 2.7.7.23). Catalysed by UDP-N-acetylglucosamine/UDP-N-acetylgalactosamine diphosphorylase: UAP1L1 (100477861), UAP1 (100477971).

[Proline metabolism (module M00972, complete in this genome)]
1. L-Ornithine <=> L-Glutamate 5-semialdehyde. L-Ornithine + 2-Oxoglutarate <=> L-Glutamate 5-semialdehyde + L-Glutamate (R00667, EC 2.6.1.13). Catalysed by ornithine--oxo-acid transaminase: OAT (100472295).
2. L-Glutamate 5-semialdehyde <=> (S)-1-Pyrroline-5-carboxylate. L-Glutamate 5-semialdehyde <=> (S)-1-Pyrroline-5-carboxylate + H2O (R03314). Non-enzymatic.
3. (S)-1-Pyrroline-5-carboxylate <=> L-Proline. L-Proline + NAD+ <=> (S)-1-Pyrroline-5-carboxylate + NADH + H+ (R01248, EC 1.5.1.2). Catalysed by pyrroline-5-carboxylate reductase: PYCR1 (100479042), PYCR2 (100479366), PYCR3 (100483610). Alternatively: L-Proline + NADP+ <=> (S)-1-Pyrroline-5-carboxylate + NADPH + H+ (R01251, EC 1.5.1.2). Catalysed by pyrroline-5-carboxylate reductase: PYCR1, PYCR2, PYCR3.
4. L-Proline <=> (S)-1-Pyrroline-5-carboxylate. L-Proline + Quinone <=> (S)-1-Pyrroline-5-carboxylate + Hydroquinone (R01253, EC 1.5.5.2). Catalysed by proline dehydrogenase: PRODH (100470434).

[GPI-anchor remodeling (module M00983, complete in this genome)]
1. C22970 <=> C22971. C22970 + H2O <=> C22971 + Hexadecanoic acid (R13398, EC 3.-.-.-). Catalysed by GPI inositol-deacylase: PGAP1 (100478076).
2. C22971 <=> C22963. C22971 + H2O <=> C22963 + Ethanolamine phosphate (R13399, EC 3.1.-.-). Catalysed by ethanolamine phosphate phosphodiesterase: MPPE1 (100479630).
3. C22963 <=> C22964. C22963 + H2O <=> C22964 + Unsaturated fatty acid (R13394, EC 3.1.1.-). Catalysed by post-GPI attachment to proteins factor 3: PGAP3 (100480285).
4. C22964 <=> C22965. C22964 + Stearoyl-CoA <=> C22965 + CoA (R13396, EC 2.3.1.-). Catalysed by post-GPI attachment to proteins factor 2: PGAP2 (100475515).

[Serine biosynthesis, glycerate-3P => serine (module M00020, complete in this genome)]
1. 3-Phospho-D-glycerate <=> 3-Phosphonooxypyruvate. 3-Phospho-D-glycerate + NAD+ <=> 3-Phosphonooxypyruvate + NADH + H+ (R01513, EC 1.1.1.95). Catalysed by D-3-phosphoglycerate dehydrogenase / 2-oxoglutarate reductase: PHGDH (100463774).
2. 3-Phosphonooxypyruvate <=> O-Phospho-L-serine. O-Phospho-L-serine + 2-Oxoglutarate <=> 3-Phosphonooxypyruvate + L-Glutamate (R04173, EC 2.6.1.52). Catalysed by phosphoserine aminotransferase: 100473091, 100479140.
3. O-Phospho-L-serine <=> L-Serine. O-Phospho-L-serine + H2O <=> L-Serine + Orthophosphate (R00582, EC 3.1.3.3). Catalysed by phosphoserine phosphatase: PSPH (100474069).

[GABA (gamma-Aminobutyrate) shunt (module M00027, complete in this genome)]
1. L-Glutamate <=> 4-Aminobutanoate. L-Glutamate <=> 4-Aminobutanoate + CO2 (R00261, EC 4.1.1.15). Catalysed by glutamate decarboxylase: GAD1 (100463588), GAD2 (100467369), 100484402.
2. 4-Aminobutanoate <=> Succinate semialdehyde. 4-Aminobutanoate + 2-Oxoglutarate <=> Succinate semialdehyde + L-Glutamate (R01648, EC 2.6.1.19). Catalysed by 4-aminobutyrate aminotransferase / (S)-3-amino-2-methylpropionate transaminase: ABAT (100469592).
3. Succinate semialdehyde <=> Succinate. Succinate semialdehyde + NAD+ + H2O <=> Succinate + NADH + H+ (R00713, EC 1.2.1.24). Catalysed by succinate-semialdehyde dehydrogenase: ALDH5A1 (100484592).

[C10-C20 isoprenoid biosynthesis, non-plant eukaryotes (module M00367, complete in this genome)]
1. Dimethylallyl diphosphate + Isopentenyl diphosphate <=> Geranyl diphosphate. Dimethylallyl diphosphate + Isopentenyl diphosphate <=> Diphosphate + Geranyl diphosphate (R01658, EC 2.5.1.1). Catalysed by farnesyl diphosphate synthase: FDPS (100474496); geranylgeranyl diphosphate synthase, type III: GGPS1 (100473588).
2. Geranyl diphosphate + Isopentenyl diphosphate <=> trans,trans-Farnesyl diphosphate. Geranyl diphosphate + Isopentenyl diphosphate <=> Diphosphate + trans,trans-Farnesyl diphosphate (R02003, EC 2.5.1.10). Catalysed by farnesyl diphosphate synthase: FDPS; geranylgeranyl diphosphate synthase, type III: GGPS1.
3. trans,trans-Farnesyl diphosphate + Isopentenyl diphosphate <=> Geranylgeranyl diphosphate. trans,trans-Farnesyl diphosphate + Isopentenyl diphosphate <=> Diphosphate + Geranylgeranyl diphosphate (R02061, EC 2.5.1.29). Catalysed by geranylgeranyl diphosphate synthase, type III: GGPS1.

[Inositol phosphate metabolism, Ins(1,3,4)P3 => phytate (module M00132, complete in this genome)]
1. 1D-myo-Inositol 1,3,4-trisphosphate <=> 1D-myo-Inositol 1,3,4,6-tetrakisphosphate. ATP + 1D-myo-Inositol 1,3,4-trisphosphate <=> ADP + 1D-myo-Inositol 1,3,4,6-tetrakisphosphate (R03429, EC 2.7.1.159). Catalysed by inositol-1,3,4-trisphosphate 5/6-kinase / inositol-tetrakisphosphate 1-kinase: ITPK1 (100484787).
2. 1D-myo-Inositol 1,3,4,6-tetrakisphosphate <=> 1D-myo-Inositol 1,3,4,5,6-pentakisphosphate. ATP + 1D-myo-Inositol 1,3,4,6-tetrakisphosphate <=> ADP + 1D-myo-Inositol 1,3,4,5,6-pentakisphosphate (R03478, EC 2.7.1.140). Catalysed by inositol-polyphosphate multikinase: IPMK (100478367).
3. 1D-myo-Inositol 1,3,4,5,6-pentakisphosphate <=> Phytic acid. Phytic acid + ADP <=> 1D-myo-Inositol 1,3,4,5,6-pentakisphosphate + ATP (R05202, EC 2.7.1.158). Catalysed by inositol-pentakisphosphate 2-kinase: IPPK (100472139).

[Glycosaminoglycan biosynthesis, chondroitin sulfate backbone (module M00058, complete in this genome)]
1. (Gal)2 (GlcA)1 (Xyl)1 (Ser)1 <=> (Gal)2 (GalNAc)1 (GlcA)1 (Xyl)1 (Ser)1. UDP-N-acetyl-D-galactosamine + G00157 <=> UDP + G00158 (R05929, EC 2.4.1.174). Catalysed by chondroitin sulfate N-acetylgalactosaminyltransferase 1/2: CSGALNACT1 (100468746), CSGALNACT2 (100484755).
2. (Gal)2 (GalNAc)1 (GlcA)1 (Xyl)1 (Ser)1 <=> (Gal)2 (GalNAc)1 (GlcA)2 (Xyl)1 (Ser)1. UDP-D-glucuronate + G00158 <=> UDP + G00159 (R05931, EC 2.4.1.226). Catalysed by chondroitin polymerizing factor: CHPF (105240013); chondroitin polymerizing factor 2: CHPF2 (100481231); chondroitin sulfate synthase: CHSY1 (100466495), CHSY3 (100484507).
3. (Gal)2 (GalNAc)1 (GlcA)2 (Xyl)1 (Ser)1 <=> (Gal)2 (GalNAc)2 (GlcA)2 (Xyl)1 (Ser)1. UDP-N-acetyl-D-galactosamine + G00159 <=> UDP + G00160 (R05932, EC 2.4.1.175). Catalysed by chondroitin polymerizing factor: CHPF; chondroitin sulfate synthase: CHSY1, CHSY3.

[Glycosaminoglycan biosynthesis, heparan sulfate backbone (module M00059, complete in this genome)]
1. (Gal)2 (GlcA)1 (Xyl)1 (Ser)1 <=> (Gal)2 (GlcA)1 (GlcNAc)1 (Xyl)1 (Ser)1. UDP-N-acetyl-D-glucosamine + G00157 <=> UDP + G00162 (R05930, EC 2.4.1.223). Catalysed by alpha-1,4-N-acetylglucosaminyltransferase EXTL2: EXTL2 (100480634); alpha-1,4-N-acetylglucosaminyltransferase EXTL3: EXTL3 (100469588).
2. (Gal)2 (GlcA)1 (GlcNAc)1 (Xyl)1 (Ser)1 <=> (Gal)2 (GlcA)2 (GlcNAc)1 (Xyl)1 (Ser)1. UDP-D-glucuronate + G00162 <=> UDP + G00163 (R05935, EC 2.4.1.225). Catalysed by glucuronyl/N-acetylglucosaminyl transferase EXT1: EXT1 (100465258); glucuronyl/N-acetylglucosaminyl transferase EXT2: 100476265, EXT2 (105242037).
3. (Gal)2 (GlcA)2 (GlcNAc)1 (Xyl)1 (Ser)1 <=> (Gal)2 (GlcA)2 (GlcNAc)2 (Xyl)1 (Ser)1. UDP-N-acetyl-D-glucosamine + G00163 <=> UDP + G00164 (R05936, EC 2.4.1.224). Catalysed by alpha-1,4-N-acetylglucosaminyltransferase EXTL1: EXTL1 (100482562); alpha-1,4-N-acetylglucosaminyltransferase EXTL3: EXTL3.

[Creatine pathway (module M00047, complete in this genome)]
1. L-Arginine <=> Guanidinoacetate. L-Arginine + Glycine <=> L-Ornithine + Guanidinoacetate (R00565, EC 2.1.4.1). Catalysed by glycine amidinotransferase: GATM (100468782).
2. Guanidinoacetate <=> Creatine. S-Adenosyl-L-methionine + Guanidinoacetate <=> S-Adenosyl-L-homocysteine + Creatine (R01883, EC 2.1.1.2). Catalysed by guanidinoacetate N-methyltransferase: GAMT (100478678).
3. Creatine <=> Phosphocreatine. ATP + Creatine <=> ADP + Phosphocreatine (R01881, EC 2.7.3.2). Catalysed by creatine kinase: CKB (100465658), CKMT2 (100473352), CKMT1B (100473415), CKM (100480943); creatine kinase M-type: CKM (100480943), 117800177.
4. Phosphocreatine <=> Creatinine. Phosphocreatine <=> Creatinine + Orthophosphate (R07420). Non-enzymatic.

[Conjugated bile acid biosynthesis, cholate => taurocholate/glycocholate (module M00106, complete in this genome)]
1. Cholic acid <=> Choloyl-CoA. ATP + Cholic acid + CoA <=> AMP + Diphosphate + Choloyl-CoA (R02794, EC 6.2.1.7). Catalysed by solute carrier family 27 (fatty acid transporter), member 5: SLC27A5 (100478693).
2. Choloyl-CoA <=> Taurocholate. Choloyl-CoA + Taurine <=> CoA + Taurocholate (R03720, EC 2.3.1.65). Catalysed by bile acid-CoA:amino acid N-acyltransferase: 100476252, 100476755.
3. From the product of step 1: Choloyl-CoA <=> Glycocholate. Choloyl-CoA + Glycine <=> CoA + Glycocholate (R03718, EC 2.3.1.65). Catalysed by bile acid-CoA:amino acid N-acyltransferase: 100476252, 100476755.

[Proline biosynthesis, glutamate => proline (module M00015, complete in this genome)]
1. L-Glutamate <=> L-Glutamyl 5-phosphate. ATP + L-Glutamate <=> ADP + L-Glutamyl 5-phosphate (R00239, EC 2.7.2.11). Catalysed by delta-1-pyrroline-5-carboxylate synthetase: ALDH18A1 (100469705).
2. L-Glutamyl 5-phosphate <=> L-Glutamate 5-semialdehyde. L-Glutamate 5-semialdehyde + Orthophosphate + NADP+ <=> L-Glutamyl 5-phosphate + NADPH + H+ (R03313, EC 1.2.1.41). Catalysed by delta-1-pyrroline-5-carboxylate synthetase: ALDH18A1.
3. L-Glutamate 5-semialdehyde <=> (S)-1-Pyrroline-5-carboxylate. L-Glutamate 5-semialdehyde <=> (S)-1-Pyrroline-5-carboxylate + H2O (R03314). Non-enzymatic.
4. (S)-1-Pyrroline-5-carboxylate <=> L-Proline. Reaction R01251 (PYCR1, PYCR2, PYCR3), as in step 3 of module M00972.

[Acylglycerol degradation (module M00098, complete in this genome)]
1. Triacylglycerol <=> 1,2-Diacyl-sn-glycerol. Triacylglycerol + H2O <=> 1,2-Diacyl-sn-glycerol + Fatty acid (R02250, EC 3.1.1.3). Catalysed by triacylglycerol lipase: LIPC (100475921), LIPG (100476847); bile salt-stimulated lipase: CEL (100472032); patatin-like phospholipase domain-containing protein 3: PNPLA3 (100475489); pancreatic triacylglycerol lipase: PNLIP (100471594); pancreatic lipase-related protein 1: PNLIPRP1 (100470933); pancreatic lipase-related protein 2: 100471180; pancreatic lipase-related protein 3: PNLIPRP3 (100472343); gastric triacylglycerol lipase: 100469736; patatin-like phospholipase domain-containing protein 2: PNPLA2 (100463707).
2. 1,2-Diacyl-sn-glycerol <=> 1-Acylglycerol. 1,2-Diacyl-sn-glycerol + H2O <=> 1-Acylglycerol + Fatty acid (R02687, EC 3.1.1.3). Catalysed by triacylglycerol lipase: LIPC, LIPG; bile salt-stimulated lipase: CEL; patatin-like phospholipase domain-containing protein 3: PNPLA3; pancreatic triacylglycerol lipase: PNLIP; pancreatic lipase-related protein 1: PNLIPRP1; pancreatic lipase-related protein 2: 100471180; pancreatic lipase-related protein 3: PNLIPRP3; gastric triacylglycerol lipase: 100469736; patatin-like phospholipase domain-containing protein 2: PNPLA2.
3. 1-Acylglycerol <=> Glycerol. 1-Acylglycerol + H2O <=> Glycerol + Fatty acid (R01351, EC 3.1.1.23). Catalysed by acylglycerol lipase: MGLL (100483500); abhydrolase domain-containing protein 16A: ABHD16A (100469135).

[Propanoyl-CoA metabolism, propanoyl-CoA => succinyl-CoA (module M00741, complete in this genome)]
1. Propanoyl-CoA <=> (S)-Methylmalonyl-CoA. ATP + Propanoyl-CoA + HCO3- <=> ADP + Orthophosphate + (S)-Methylmalonyl-CoA (R01859, EC 6.4.1.3). Catalysed by propionyl-CoA carboxylase alpha subunit: PCCA (100473163); propionyl-CoA carboxylase beta subunit: PCCB (100471039).
2. (S)-Methylmalonyl-CoA <=> (R)-Methylmalonyl-CoA. (R)-Methylmalonyl-CoA <=> (S)-Methylmalonyl-CoA (R02765, EC 5.1.99.1). Catalysed by methylmalonyl-CoA/ethylmalonyl-CoA epimerase: MCEE (100482614).
3. (R)-Methylmalonyl-CoA <=> Succinyl-CoA (R00833, EC 5.4.99.2). Catalysed by methylmalonyl-CoA mutase: MMUT (100465056).

[Betaine biosynthesis, choline => betaine (module M00555, complete in this genome)]
1. Choline <=> Betaine aldehyde. Choline + Acceptor <=> Betaine aldehyde + Reduced acceptor (R01025, EC 1.1.99.1). Catalysed by choline dehydrogenase: CHDH (100466948).
2. Betaine aldehyde <=> Betaine. Betaine aldehyde + NAD+ + H2O <=> Betaine + NADH + 2 H+ (R02565, EC 1.2.1.8). Catalysed by aldehyde dehydrogenase family 7 member A1: ALDH7A1. Alternatively: Betaine aldehyde + NADP+ + H2O <=> Betaine + NADPH + 2 H+ (R02566, EC 1.2.1.8). Catalysed by aldehyde dehydrogenase family 7 member A1: ALDH7A1.

[Glycosphingolipid biosynthesis, ganglio series, LacCer => GT3 (module M00069, complete in this genome)]
1. Lactosylceramide <=> GM3. CMP-N-acetylneuraminate + Lactosylceramide <=> CMP + GM3 (R05937, EC 2.4.3.9). Catalysed by lactosylceramide alpha-2,3-sialyltransferase (sialyltransferase 9): ST3GAL5 (100469790).
2. GM3 <=> GD3. CMP-N-acetylneuraminate + GM3 <=> CMP + GD3 (R05940, EC 2.4.3.8). Catalysed by alpha-N-acetylneuraminate alpha-2,8-sialyltransferase (sialyltransferase 8A): ST8SIA1 (100464397).
3. GD3 <=> GT3. CMP-N-acetylneuraminate + GD3 <=> CMP + GT3 (R05947, EC 2.4.3.8). Catalysed by alpha-N-acetyl-neuraminate alpha-2,8-sialyltransferase (sialyltransferase 8E): ST8SIA5 (100465902); alpha-N-acetylneuraminate alpha-2,8-sialyltransferase (sialyltransferase 8A): ST8SIA1.

[Phosphatidylcholine (PC) biosynthesis, choline => PC (module M00090, complete in this genome)]
1. Choline <=> Choline phosphate. ATP + Choline <=> ADP + Choline phosphate (R01021, EC 2.7.1.32). Catalysed by choline/ethanolamine kinase: CHKA (100472870), CHKB (100482241).
2. Choline phosphate <=> CDP-choline. CTP + Choline phosphate <=> Diphosphate + CDP-choline (R01890, EC 2.7.7.15). Catalysed by choline-phosphate cytidylyltransferase: PCYT1B (100465781), PCYT1A (100473355).
3. CDP-choline <=> Phosphatidylcholine. CDP-choline + 1,2-Diacyl-sn-glycerol <=> CMP + Phosphatidylcholine (R01321, EC 2.7.8.2). Catalysed by diacylglycerol cholinephosphotransferase: CHPT1 (100484386); choline/ethanolamine phosphotransferase: CEPT1 (100473311).

[Phosphatidylcholine (PC) biosynthesis, PE => PC (module M00091, complete in this genome)]
1. Phosphatidylethanolamine <=> Phosphatidyl-N-methylethanolamine. S-Adenosyl-L-methionine + Phosphatidylethanolamine <=> S-Adenosyl-L-homocysteine + Phosphatidyl-N-methylethanolamine (R02056, EC 2.1.1.17). Catalysed by phosphatidylethanolamine/phosphatidyl-N-methylethanolamine N-methyltransferase: PEMT (100471478).
2. Phosphatidyl-N-methylethanolamine <=> Phosphatidyl-N-dimethylethanolamine. S-Adenosyl-L-methionine + Phosphatidyl-N-methylethanolamine <=> S-Adenosyl-L-homocysteine + Phosphatidyl-N-dimethylethanolamine (R03424, EC 2.1.1.71). Catalysed by phosphatidylethanolamine/phosphatidyl-N-methylethanolamine N-methyltransferase: PEMT.
3. Phosphatidyl-N-dimethylethanolamine <=> Phosphatidylcholine. S-Adenosyl-L-methionine + Phosphatidyl-N-dimethylethanolamine <=> S-Adenosyl-L-homocysteine + Phosphatidylcholine (R01320, EC 2.1.1.71). Catalysed by phosphatidylethanolamine/phosphatidyl-N-methylethanolamine N-methyltransferase: PEMT.

[Phosphatidylethanolamine (PE) biosynthesis, ethanolamine => PE (module M00092, complete in this genome)]
1. Ethanolamine <=> Ethanolamine phosphate. ATP + Ethanolamine <=> ADP + Ethanolamine phosphate (R01468, EC 2.7.1.82). Catalysed by ethanolamine kinase: ETNK1 (100463892), ETNK2 (100469833); choline/ethanolamine kinase: CHKA, CHKB.
2. Ethanolamine phosphate <=> CDP-ethanolamine. CTP + Ethanolamine phosphate <=> Diphosphate + CDP-ethanolamine (R02038, EC 2.7.7.14). Catalysed by ethanolamine-phosphate cytidylyltransferase: PCYT2 (100470488).
3. CDP-ethanolamine <=> Phosphatidylethanolamine. CDP-ethanolamine + 1,2-Diacyl-sn-glycerol <=> CMP + Phosphatidylethanolamine (R02057, EC 2.7.8.1). Catalysed by ethanolaminephosphotransferase: SELENOI (100469400); choline/ethanolamine phosphotransferase: CEPT1.

[Glycogen biosynthesis, glucose-1P => glycogen/starch (module M00854, complete in this genome)]
1. D-Glucose 1-phosphate <=> UDP-glucose. Reaction R00289 (UGP2), as in step 1 of module M00129.
2. UDP-glucose <=> Amylose. UDP-glucose + Amylose <=> UDP + Amylose (R00292, EC 2.4.1.11). Catalysed by glycogen synthase: GYS2 (100470220), GYS1 (100476206); glycogenin: GYG2 (100468752), GYG1 (100473212).
3. From the substrate of step 1: D-Glucose 1-phosphate <=> ADP-glucose. Reaction R00948. No gene is listed for this step.
4. ADP-glucose <=> Amylose. Reaction R02421. No gene is listed for this step.
5. Amylose <=> Starch (R02110, EC 2.4.1.18). Catalysed by 1,4-alpha-glucan branching enzyme: GBE1 (100479358).

[Betaine metabolism, animals, betaine => glycine (module M00974, complete in this genome)]
1. Betaine <=> N,N-Dimethylglycine. Betaine + L-Homocysteine <=> N,N-Dimethylglycine + L-Methionine (R02821, EC 2.1.1.5). Catalysed by betaine-homocysteine S-methyltransferase: BHMT (100465664).
2. N,N-Dimethylglycine <=> Sarcosine. N,N-Dimethylglycine + Tetrahydrofolate + Electron-transferring flavoprotein <=> Sarcosine + 5,10-Methylenetetrahydrofolate + Reduced electron-transferring flavoprotein (R01565, EC 1.5.8.4). Catalysed by dimethylglycine dehydrogenase: DMGDH (100466333).
3. Sarcosine <=> Glycine. Sarcosine + Tetrahydrofolate + Electron-transferring flavoprotein <=> Glycine + 5,10-Methylenetetrahydrofolate + Reduced electron-transferring flavoprotein (R00611, EC 1.5.8.3). Catalysed by sarcosine dehydrogenase: SARDH (100477821).

[GDP-Man biosynthesis, Man => GDP-Man (module M01015, complete in this genome)]
1. D-Mannose <=> D-Mannose 6-phosphate. ATP + D-Mannose <=> ADP + D-Mannose 6-phosphate (R01326, EC 2.7.1.1). Catalysed by hexokinase: HK2, HKDC1, HK3, HK1.
2. D-Mannose 6-phosphate <=> D-Mannose 1-phosphate (R01818, EC 5.4.2.8). Catalysed by phosphomannomutase: PMM2 (100469335), PMM1 (100480716).
3. D-Mannose 1-phosphate <=> GDP-mannose. GTP + D-Mannose 1-phosphate <=> Diphosphate + GDP-mannose (R00885, EC 2.7.7.13). Catalysed by mannose-1-phosphate guanylyltransferase: GMPPA (100467258), GMPPB (100474972).

[GABA biosynthesis, eukaryotes, putrescine => GABA (module M00135, complete in this genome)]
1. Putrescine <=> N-Acetylputrescine. Reaction R01156. No gene is listed for this step.
2. N-Acetylputrescine <=> N4-Acetylaminobutanal. N-Acetylputrescine + H2O + Oxygen <=> N4-Acetylaminobutanal + Ammonia + Hydrogen peroxide (R04025, EC 1.4.3.4). Catalysed by monoamine oxidase: MAOB (100468604), MAOA (100468852).
3. N4-Acetylaminobutanal <=> 4-Acetamidobutanoate. N4-Acetylaminobutanal + NAD+ + H2O <=> 4-Acetamidobutanoate + NADH + H+ (R05050, EC 1.2.1.3). Catalysed by aldehyde dehydrogenase (NAD+): ALDH16A1 (100472924), ALDH1B1 (100473421), ALDH2 (100483231), ALDH3A2 (100484362); aldehyde dehydrogenase family 9 member A1: ALDH9A1 (100478544); aldehyde dehydrogenase family 7 member A1: ALDH7A1.
4. 4-Acetamidobutanoate <=> 4-Aminobutanoate. Reaction R01987. No gene is listed for this step.

[Lactosylceramide biosynthesis (module M00066, complete in this genome)]
1. N-Acylsphingosine <=> Glucosylceramide. UDP-glucose + N-Acylsphingosine <=> UDP + Glucosylceramide (R01497, EC 2.4.1.80). Catalysed by ceramide glucosyltransferase: UGCG (100476876).
2. Glucosylceramide <=> Lactosylceramide. Glucosylceramide + UDP-alpha-D-galactose <=> Lactosylceramide + UDP (R03354, EC 2.4.1.274). Catalysed by beta-1,4-galactosyltransferase 6: B4GALT6 (100474316); beta-1,4-galactosyltransferase 5: B4GALT5 (100466298).

[Glutathione biosynthesis, glutamate => glutathione (module M00118, complete in this genome)]
1. L-Glutamate <=> gamma-L-Glutamyl-L-cysteine. ATP + L-Glutamate + L-Cysteine <=> ADP + Orthophosphate + gamma-L-Glutamyl-L-cysteine (R00894, EC 6.3.2.2). Catalysed by glutamate---cysteine ligase catalytic subunit: GCLC (100466011); glutamate---cysteine ligase regulatory subunit: GCLM (100479329).
